One subsystem of Path2Models BMID000000140236, a genome-scale metabolic model of Azospira oryzae (strain ATCC BAA-33 / DSM 13638 / PS): 2 reactions and 1 gene.
The model assigns no subsystems; reactions are grouped by the KEGG pathway of their KEGG reaction, so a group may be only a fragment of its pathway. Arrows are two-way because the pipeline did not curate directions.

1. retinol:NAD+ oxidoreductase, EC 1.1.1.1, 1.1.1.105
   H(+) + NADH(2-) + retinal ⇌ all-trans-retinol + NAD(+)  (intracellular)
   Genes: Dsui_2228

2. retinol: NADP+ oxidoreductase, EC 1.1.1.-, 1.1.1.105, 1.1.1.300
   H(+) + retinal + NADPH ⇌ all-trans-retinol + NADP(+)  (intracellular)
   Genes: Dsui_2228

Subsystem: Retinol metabolism